Generated by homology with MetaCyc database (JunGeng/Microbiota-D3): superpathway of glucose and xylose degradation
Organism: Thomasclavelia ramosa DSM 1402
8 reactions and 11 genes.

1. L-lactate dehydrogenase (L-LACTATE-DEHYDROGENASE-RXN), EC 1.1.1.27
   (S)-lactate + NAD+ ⇌ NADH + H+ + pyruvate  (system)
   Genes: I6I62_RS12860

2. D-lactate dehydrogenase (DLACTDEHYDROGNAD-RXN), EC 1.1.1.28
   NADH + H+ + pyruvate → (R)-lactate + NAD+  (system)
   Genes: WP_003537437.1

3. 2,3-bisphosphoglycerate-independent phosphoglycerate mutase;2,3-bisphosphoglycerate-dependent phosphoglycerate mutase;cofactor-independent phosphoglycerate mutase (3PGAREARR-RXN), EC 5.4.2.12
   2-phospho-D-glycerate ⇌ 3-phospho-D-glycerate  (system)
   Genes: gpmI

4. phosphoglycerate kinase;3-phosphoglycerate kinase (PHOSGLYPHOS-RXN), EC 2.7.2.3
   ATP + 3-phospho-D-glycerate ⇌ ADP + 3-phospho-D-glyceroyl-phosphate  (system)
   Genes: I6I62_RS15270

5. glyceraldehyde-3-phosphate dehydrogenase;NAD-dependent glyceraldehyde-3-phosphate dehydrogenase;NAD+-dependent glyceraldehyde-3-phosphate dehydrogenase;glyceraldehyde 3-phosphate dehydrogenase (GAPOXNPHOSPHN-RXN), EC 1.2.1.12
   D-glyceraldehyde 3-phosphate + NAD+ + phosphate ⇌ 3-phospho-D-glyceroyl-phosphate + NADH + H+  (system)
   Genes: gap

6. transketolase;D-fructose 6-phosphate:D-glyceraldehyde-3-phosphate glycolaldehydetransferase (2TRANSKETO-RXN), EC 2.2.1.1
   D-erythrose 4-phosphate + D-xylulose 5-phosphate ⇌ beta-D-fructofuranose 6-phosphate + D-glyceraldehyde 3-phosphate  (system)
   Genes: I6I62_RS14335 or tkt or WP_003538890.1

7. enolase;phosphoglycerate enolase;phosphopyruvate hydratase (2PGADEHYDRAT-RXN), EC 4.2.1.11
   2-phospho-D-glycerate ⇌ phosphoenolpyruvate + H2O  (system)
   Genes: eno or eno

8. pyruvate kinase (PEPDEPHOS-RXN), EC 2.7.1.40
   ADP + phosphoenolpyruvate + H+ → ATP + pyruvate  (system)
   Genes: pyk or WP_003534505.1